One subsystem of Path2Models BMID000000140928, a genome-scale metabolic model of Prochlorococcus marinus (strain NATL2A): 3 reactions and 3 genes.
The model assigns no subsystems; reactions are grouped by the KEGG pathway of their KEGG reaction, so a group may be only a fragment of its pathway. Arrows are two-way because the pipeline did not curate directions.

1. D-Ribulose-5-phosphate 3-epimerase, EC 5.1.3.1
   D-xylulose 5-phosphate(2-) <=> D-ribulose 5-phosphate(2-)  (intracellular)
   Genes: PMN2A_0172

2. UDP-glucose:NAD+ 6-oxidoreductase, EC 1.1.1.22
   H2O + UDP-D-glucose(2-) + 2 NAD(+) <=> 3 H(+) + 2 NADH(2-) + UDP-alpha-D-glucuronate(3-)  (intracellular)
   Genes: PMN2A_0062

3. 2,5-dioxopentanoate:NADP+ 5-oxidoreductase, EC 1.2.1.-, 1.2.1.26, 1.2.1.3
   H2O + NADP(+) + 2,5-dioxopentanoate <=> 2 H(+) + 2-oxoglutarate + NADPH  (intracellular)
   Genes: PMN2A_1709

Subsystem: Pentose and glucuronate interconversions